One subsystem of Model Exported from COBRA Toolbox (emilpaulitz/PCM), a genome-scale metabolic model of Arabidopsis thaliana: 3 reactions and 4 genes.

reaction | equation | compartment | EC | gene rule | PMID
(spontaneous) | L-glutamic <-> H2O, water + H+, proton + (S)-1-pyrroline-5-carboxylate | chloroplast | - | - | -
L-arginine amidinohydrolase | H2O, water + L-Arginine <-> L-Ornithine + Urea | chloroplast | 3.5.3.1 | ARGAH2 [At4g08870] | -
L-ornithine:2-oxo-acid aminotransferase | alpha-Ketoglutarate, 2-Oxoglutarate + L-Ornithine + H+, proton <-> Glutamate + L-glutamic | chloroplast | 2.6.1.13 | GRMZM2G119583_T02.CDS or GRMZM2G119583_T01.CDS or GRMZM2G005973_T01.CDS | -

Genes: ARGAH2, GRMZM2G119583_T02.CDS, GRMZM2G119583_T01.CDS, GRMZM2G005973_T01.CDS

Subsystem: MetaCyc:L-Ndelta-acetylornithine biosynthesis